# Cardiolipin Biosynthesis CL(18:4(6Z,9Z,12Z,15Z)/14:0/22:5(7Z,10Z,13Z,16Z,19Z)/20:2(11Z,14Z)) (SMP0219026)

Organism: Homo sapiens
Category: Metabolite Pathway / Metabolic

## Reactions among these elements
1. Dihydroxyacetone phosphate + NADH => Glycerol 3-phosphate + NAD; catalysed by Glycerol-3-phosphate dehydrogenase [NAD(+)], cytoplasmic (GPD1)
2. Stearidonoyl-CoA + Glycerol 3-phosphate => Coenzyme A + LysoPA(18:4(6Z,9Z,12Z,15Z)/0:0); catalysed by Glycerol-3-phosphate acyltransferase (GPAM)

## Proteins
Glycerol-3-phosphate dehydrogenase [NAD(+)], cytoplasmic (GPD1, P21695); 1-Acyl-sn-glycerol-3-phosphate acyltransferase epsilon (AGPAT5, Q9NUQ2); Phosphatidate cytidylyltransferase 2 (CDS2, O95674); CDP-diacylglycerol--glycerol-3-phosphate 3-phosphatidyltransferase, mitochondrial (PGS1, Q32NB8); Phosphatidylglycerophosphatase and protein-tyrosine phosphatase 1 (PTPMT1, Q8WUK0); Cardiolipin synthase (CRLS1, Q9UJA2); Glycerol-3-phosphate acyltransferase

## Genes in the diagram
GPAM

## Metabolites
Coenzyme A; Cytidine monophosphate; Cytidine triphosphate; Dihydroxyacetone phosphate; Glycerol 3-phosphate; Hydrogen Ion; LysoPA(18:4(6Z,9Z,12Z,15Z)/0:0); NAD; NADH; PA(18:4(6Z,9Z,12Z,15Z)/14:0); PG(16:0/16:0); Phosphate; Pyrophosphate; Stearidonoyl-CoA; Tetradecanoyl-CoA ; Water

## Description
Cardiolipin (CL) is an important component of the inner mitochondrial membrane where it constitutes about 20% of the total lipid composition. It is essential for the optimal function of numerous enzymes that are involved in mitochondrial energy metabolism (Wikipedia). Cardiolipin biosynthesis occurs mainly in the mitochondria, but there also exists an alternative synthesis route for CDP-diacylglycerol that takes place in the endoplasmic reticulum. This second route may supplement this pathway. All membrane-localized enzymes are coloured dark green in the image. First, dihydroxyacetone phosphate (or glycerone phosphate) from glycolysis is used by the cytosolic enzyme glycerol-3-phosphate dehydrogenase [NAD(+)] to synthesize sn-glycerol 3-phosphate. Second, the mitochondrial outer membrane enzyme glycerol-3-phosphate acyltransferase esterifies an acyl-group to the sn-1 position of sn-glycerol 3-phosphate to form 1-acyl-sn-glycerol 3-phosphate (lysophosphatidic acid or LPA). Third, the enzyme 1-acyl-sn-glycerol-3-phosphate acyltransferase converts LPA into phosphatidic acid (PA or 1,2-diacyl-sn-glycerol 3-phosphate) by esterifying an acyl-group to the sn-2 position of the glycerol backbone. PA is then transferred to the inner mitochondrial membrane to continue cardiolipin synthesis. Fourth, magnesium-dependent phosphatidate cytidylyltransferase catalyzes the conversion of PA into CDP-diacylglycerol. Fifth, CDP-diacylglycerol--glycerol-3-phosphate 3-phosphatidyltransferase synthesizes phosphatidylglycerophosphate (PGP). Sixth, phosphatidylglycerophosphatase and protein-tyrosine phosphatase dephosphorylates PGP to form phosphatidylglycerol (PG). Last, cardiolipin synthase catalyzes the synthesis of cardiolipin by transferring a phosphatidyl group from a second CDP-diacylglycerol to PG. It requires a divalent metal cation cofactor.

## References
PMID 16678169, PMID 21173190, PMID 22409430, PMID 18238778, PMID 16460752, PMID 24549054, PMID 7772607, PMID 14702039, PMID 17974005